One subsystem of Gut microbiome atlas model msp_0084, a genome-scale metabolic model of Prevotella sp. RUG457 & sp. RUG782 & sp. CAG:386 (metagenomic species pangenome msp_0084): 22 reactions.
The model file names no subsystems; reactions are grouped by the subsystem or pathway that their identifiers have in BiGG, VMH, KEGG or MetaCyc, so a group may be only a fragment of its pathway.

1. UDPglucose 4-epimerase, EC 5.1.3.2
   UDP-glucose <=> UDP-galactose  (cytosol)

2. UDP-D-galactopyranose furanomutase, EC 5.4.99.9
   UDP-galactose <=> UDP-D-galacto-1,4-furanose  (cytosol)

3. Galactosylglycerol galactohydrolase, EC 3.2.1.22
   H2O + Galactosylglycerol => Glycerol + Galactose  (cytosol)

4. ATP:D-galactose 1-phosphotransferase, EC 2.7.1.6
   ATP + Galactose => ADP + D-Galactose 1-phosphate  (cytosol)

5. 1-alpha-D-Galactosyl-myo-inositol galactohydrolase, EC 3.2.1.22
   H2O + Galactinol => Galactose + L-Inositol  (cytosol)

6. Epimelibiose galactohydrolase, EC 3.2.1.22
   H2O + Epimelibiose => Galactose + D-Mannose  (cytosol)

7. Melibiitol galactohydrolase, EC 3.2.1.22
   H2O + Melibiitol => Galactose + Sorbitol  (cytosol)

8. ATP:D-tagatose-6-phosphate 1-phosphotransferase, EC 2.7.1.11, 2.7.1.144, 2.7.1.145, 2.7.1.56
   ATP + D-Tagatose 6-phosphate => ADP + D-Tagatose 1,6-biphosphate  (cytosol)

9. D-Tagatose 1,6-bisphosphate triosephosphate lyase, EC 4.1.2.40
   D-Tagatose 1,6-biphosphate <=> Glycerone-phosphate + Glyceraldehyde3-phosphate  (cytosol)

10. ITP:D-Tagatose 6-phosphate 1-phosphotransferase, EC 2.7.1.11
   ITP + D-Tagatose 6-phosphate <=> IDP + D-Tagatose 1,6-biphosphate  (cytosol)

11. CTP:D-Tagatose 6-phosphate 1-phosphotransferase, EC 2.7.1.11
   CTP + D-Tagatose 6-phosphate => CDP + D-Tagatose 1,6-biphosphate  (cytosol)

12. UTP:D-Tagatose 6-phosphate 1-phosphotransferase, EC 2.7.1.11
   UTP + D-Tagatose 6-phosphate => UDP + D-Tagatose 1,6-biphosphate  (cytosol)

13. a-galactosidase (stachyose), EC 3.2.1.22
   H2O + Stachyose => Galactose + Melitose  (cytosol)

14. Raffinose galactohydrolase, EC 3.2.1.22
   H2O + Melitose => Sucrose + Galactose  (cytosol)

15. alpha-D-Glucoside glucohydrolase, EC 3.2.1.20, 3.2.1.26, 3.2.1.48
   H2O + Sucrose => D-Glucose + D-Fructose  (cytosol)

16. Raffinose fructohydrolase, EC 3.2.1.26
   H2O + Melitose => D-Fructose + Melibiose  (cytosol)

17. alpha-D-Glucoside glucohydrolase, EC 3.2.1.20, 3.2.1.22
   H2O + Melibiose => D-Glucose + Galactose  (cytosol)

18. Stachyose fructohydrolase, EC 3.2.1.26
   H2O + Stachyose => D-Fructose + Manninotriose  (cytosol)

19. rxn03838, EC 3.2.1.22
   H2O + Manninotriose => Galactose + Melibiose  (cytosol)

20. Protein-N(pai)-phosphohistidine:sugar N(pai)-phosphotransferase, EC 2.7.1.69
   H+ + Dulcose + Protein N-pros-phosphohistidine => Galactitol 1-phosphate + Protein histidine  (cytosol)

21. Protein-N(pai)-phosphohistidine:N-Acetyl-D-galactosamine, EC 2.7.1.69
   H+ + N-Acetyl-D-chondrosamine + Protein N-pros-phosphohistidine => N-Acetyl-D-galactosamine 6-phosphate + Protein histidine  (cytosol)

22. Protein-N(pai)-phosphohistidine:D-Galactosamine, EC 2.7.1.69
   H+ + D-Chondrosamine + Protein N-pros-phosphohistidine => D-Galactosamine 6-phosphate + Protein histidine  (cytosol)

Subsystem: Galactose metabolism